Cardiolipin Biosynthesis CL(18:1(11Z)/18:3(9Z,12Z,15Z)/18:3(9Z,12Z,15Z)/20:3(8Z,11Z,14Z)) (SMP0085171, PW086189)

Organism: Caenorhabditis elegans
Category: Metabolite Pathway / Metabolic

Description
Cardiolipin (CL) is an important component of the inner mitochondrial membrane where it constitutes about 20% of the total lipid composition. It is essential for the optimal function of numerous enzymes that are involved in mitochondrial energy metabolism (Wikipedia). Cardiolipin biosynthesis occurs mainly in the mitochondria, but there also exists an alternative synthesis route for CDP-diacylglycerol that takes place in the endoplasmic reticulum. This second route may supplement this pathway. All membrane-localized enzymes are coloured dark green in the image. First, dihydroxyacetone phosphate (or glycerone phosphate) from glycolysis is used by the cytosolic enzyme glycerol-3-phosphate dehydrogenase [NAD(+)] to synthesize sn-glycerol 3-phosphate. Second, the mitochondrial outer membrane enzyme glycerol-3-phosphate acyltransferase esterifies an acyl-group to the sn-1 position of sn-glycerol 3-phosphate to form 1-acyl-sn-glycerol 3-phosphate (lysophosphatidic acid or LPA). Third, the enzyme 1-acyl-sn-glycerol-3-phosphate acyltransferase converts LPA into phosphatidic acid (PA or 1,2-diacyl-sn-glycerol 3-phosphate) by esterifying an acyl-group to the sn-2 position of the glycerol backbone. PA is then transferred to the inner mitochondrial membrane to continue cardiolipin synthesis. Fourth, magnesium-dependent phosphatidate cytidylyltransferase catalyzes the conversion of PA into CDP-diacylglycerol. Fifth, CDP-diacylglycerol--glycerol-3-phosphate 3-phosphatidyltransferase synthesizes phosphatidylglycerophosphate (PGP). Sixth, phosphatidylglycerophosphatase and protein-tyrosine phosphatase dephosphorylates PGP to form phosphatidylglycerol (PG). Last, cardiolipin synthase catalyzes the synthesis of cardiolipin by transferring a phosphatidyl group from a second CDP-diacylglycerol to PG.

Reactions
1. NADH + Dihydroxyacetone phosphate + Hydrogen Ion => NAD + Glycerol 3-phosphate; catalysed by Glycerol-3-phosphate dehydrogenase [NAD(+)], cytoplasmic (gpdh-2)
2. Glycerol 3-phosphate + cis-Vaccenoyl-CoA => Coenzyme A + LPA(18:1(11Z)/0:0); catalysed by Probable glycerol-3-phosphate acyltransferase, mitochondrial (acl-6)
3. alpha-Linolenoyl-CoA + LPA(18:1(11Z)/0:0) => Coenzyme A + PA(18:1(11Z)/18:3(9Z,12Z,15Z)); catalysed by Putative 1-acyl-sn-glycerol-3-phosphate acyltransferase acl-1 (acl-1)
4. Transport: PA(18:1(11Z)/18:3(9Z,12Z,15Z)) [Mitochondrial Outer Membrane] => PA(18:1(11Z)/18:3(9Z,12Z,15Z)) [Mitochondrial Inner Membrane]
5. Cytidine triphosphate + PA(18:1(11Z)/18:3(9Z,12Z,15Z)) => CDP-DG(18:1(11Z)/18:3(9Z,12Z,15Z)) + Pyrophosphate; catalysed by Phosphatidate cytidylyltransferase (cdgs-1); EC 2.7.7.41
6. CDP-DG(18:1(11Z)/18:3(9Z,12Z,15Z)) + Glycerol 3-phosphate => Cytidine monophosphate + PGP(18:1(11Z)/18:3(9Z,12Z,15Z)); catalysed by CDP-diacylglycerol--glycerol-3-phosphate 3-phosphatidyltransferase (pgs-1); EC 2.7.8.5
7. Water + PGP(18:1(11Z)/18:3(9Z,12Z,15Z)) => PG(18:1(11Z)/18:3(9Z,12Z,15Z)) + Phosphate; catalysed by Uncharacterized protein (F13D11.3)
8. CDP-DG(18:3(9Z,12Z,15Z)/20:3(8Z,11Z,14Z)) + PG(18:1(11Z)/18:3(9Z,12Z,15Z)) => Cytidine monophosphate + CL(18:1(11Z)/18:3(9Z,12Z,15Z)/18:3(9Z,12Z,15Z)/20:3(8Z,11Z,14Z)); catalysed by Probable cardiolipin synthase (CMP-forming) (crls-1)

Linked pathways
Glycolysis via Dihydroxyacetone phosphate

Proteins
Probable glycerol-3-phosphate dehydrogenase 2 (gpdh-2, P34517); Probable cardiolipin synthase (CMP-forming) (crls-1, O01916); Uncharacterized protein (F13D11.3, Q19388); CDP-diacylglycerol--glycerol-3-phosphate 3-phosphatidyltransferase (pgs-1, Q9BL79); Phosphatidate cytidylyltransferase (cdgs-1, P53439); Putative 1-acyl-sn-glycerol-3-phosphate acyltransferase acl-1 (acl-1, Q93841); Probable glycerol-3-phosphate acyltransferase, mitochondrial (acl-6, Q22949)

Metabolites
CDP-DG(18:1(11Z)/18:3(9Z,12Z,15Z)); CDP-DG(18:3(9Z,12Z,15Z)/20:3(8Z,11Z,14Z)); CL(18:1(11Z)/18:3(9Z,12Z,15Z)/18:3(9Z,12Z,15Z)/20:3(8Z,11Z,14Z)); Coenzyme A; Cytidine monophosphate; Cytidine triphosphate; Dihydroxyacetone phosphate; Glycerol 3-phosphate; Hydrogen Ion; LPA(18:1(11Z)/0:0); NAD; NADH; PA(18:1(11Z)/18:3(9Z,12Z,15Z)); PG(18:1(11Z)/18:3(9Z,12Z,15Z)); PGP(18:1(11Z)/18:3(9Z,12Z,15Z)); Phosphate; Pyrophosphate; Water; alpha-Linolenoyl-CoA; cis-Vaccenoyl-CoA

References
PMID 22409430, PMID 28978773, PMID 26121959, PMID 7906398, PMID 9851916, PMID 24449268